Bacteroides sp. 1_1_6 (cgj-tang/MAMBO_MCMC_run): genome-scale metabolic model of Bacteroides sp.
File Bacteroides_43.xml in the GitHub repository cgj-tang/MAMBO_MCMC_run.

The model has 1101 reactions, 993 metabolites and 890 genes. Metabolites by compartment: cytosol 900, extracellular 93.
The model file names no subsystems; reactions are grouped by the subsystem or pathway that their identifiers have in BiGG, VMH, KEGG or MetaCyc, so a group may be only a fragment of its pathway.

Subsystems (reactions, genes):
- Glycerophospholipid metabolism: 106, 18
- Exchange and demand reactions: 87, 0
- Fatty acid synthesis: 79, 16
- Cofactor and Prosthetic Group Biosynthesis: 70, 68
- Transport, extracellular: 59, 29
- Nucleotide Salvage Pathway: 59, 29
- Cell Envelope Biosynthesis: 53, 45
- Alternate Carbon Metabolism: 51, 99
- Transport: 37, 34
- Cell wall biosynthesis: 30, 8
- Valine, leucine, and isoleucine metabolism: 24, 13
- Arginine and proline metabolism: 22, 24
- Purine and Pyrimidine Biosynthesis: 22, 31
- Folate Metabolism: 19, 17
- Tyrosine, Tryptophan, and Phenylalanine Metabolism: 18, 22
- Glycolysis / Gluconeogenesis: 18, 36
- Nucleotide interconversion: 15, 9
- Reactions with no subsystem: 15, 16
- Peptide metabolism: 15, 4
- Pentose phosphate pathway: 15, 21
- Exchange/demand reaction: 14, 110
- Citric Acid Cycle: 13, 17
- Histidine metabolism: 13, 15
- Biotin metabolism: 11, 7
- Oxidative Phosphorylation: 11, 9
- Pyruvate metabolism: 10, 19
- Alanine and Aspartate Metabolism: 10, 18
- Threonine and Lysine Metabolism: 10, 11
- Lipopolysaccharide Biosynthesis / Recycling: 9, 11
- Methionine and cysteine metabolism: 7, 10
- Methionine Metabolism: 7, 7
- Glutamate metabolism: 7, 12
- Starch and sucrose metabolism: 6, 23
- Aminosugar metabolism: 5, 9
- Cysteine Metabolism: 5, 10
- Vitamin B6 metabolism: 5, 3
- NAD Metabolism: 5, 7
- Glycine and Serine Metabolism: 5, 6
- Lysine metabolism: 4, 1
- Purine catabolism: 4, 1
- Membrane Lipid Metabolism: 4, 8
- Ubiquinone and other terpenoid-quinone biosynthesis: 4, 5
- Glycine, serine, alanine, and threonine metabolism: 4, 6
- Lipopolysaccharide biosynthesis: 4, 7
- Fatty acid activation: 4, 6
- Peptidoglycan Metabolism: 4, 3
- Butanoate metabolism: 3, 5
- Nucleotide Metabolism: 3, 3
- Respiration: 3, 12
- Terpenoid backbone biosynthesis: 3, 2
- COA SYNTHESIS: 3, 4
- Fructose and mannose metabolism: 3, 8
- Inositol phosphate metabolism: 3, 2
- Pentose and glucuronate interconversions: 3, 7
- TETRAHYDROBIOPTERIN METABOLISM: 3, 1
- Amino Acid Metabolism: 2, 3
- Aminosugars metabolism: 2, 18
- Thiamine metabolism: 2, 2
- Redox Metabolism: 2, 3
- Phenylalanine, tyrosine and tryptophan biosynthesis: 2, 3
- Plant polysaccharide degradation: 2, 9
- Nitrogen metabolism: 2, 1
- Porphyrin and chlorophyll metabolism: 2, 2
- Pyrimidine metabolism: 2, 3
- Glyoxylate and dicarboxylate metabolism: 2, 1
- Folate biosynthesis: 2, 2
- Riboflavin metabolism: 2, 2
- Galactose metabolism: 2, 6
- Purine synthesis: 2, 4
- Purine metabolism: 2, 2
- Central Metabolism: 2, 6
- Pyrimidine synthesis: 2, 1
- Gluconeogenesis: 2, 1
- ROS Detoxification: 2, 4
- Tryptophan metabolism: 2, 3
- Aminobenzoate degradation: 1, 2
- Murein Recycling: 1, 0
- Energy Production and Conversion: 1, 2
- UREA CYCLE: 1, 1
- Selenoamino acid metabolism: 1, 1
- Phosphonate and phosphinate metabolism: 1, 1
- Urea cycle/amino group metabolism: 1, 1
- Alternate Carbon and Nitrogen source, Amines and Polyamines Metabolism: 1, 3
- Fatty Acid Degradation: 1, 6
- Glycine, serine and threonine metabolism: 1, 1
- One carbon pool by folate: 1, 2
- Peptidoglycan biosynthesis: 1, 1
- Glyoxylate Metabolism: 1, 0
- Alternate Carbon and Nitrogen source, Dipeptide Metabolism: 1, 4
- Amino acids and related molecules: 1, 1
- Phenylalanine metabolism: 1, 1
- Tyrosine metabolism: 1, 1
- Anaplerotic Reactions: 1, 1
- Methylglyoxal Metabolism: 1, 2
- Propanoate metabolism: 1, 2
- Oxidoreduction of electron transfer metabolites: 1, 10
- Nucleotides and nucleic acids: 1, 1
- Nicotinate and nicotinamide metabolism: 1, 1
- Vitamin B2 metabolism: 1, 3
- Nitrate Reduction Pathway: 1, 1
- ORN transport: 1, 0
- TCA cycle: 1, 1
- CoA Biosynthesis: 1, 1
- Raffinose Metabolism: 1, 2
- LIPOATE METABOLISM: 1, 1
- Nucleotides: 1, 2
- Cell wall: 1, 3
- Cofactor and Prosthetic Group Metabolism: 1, 6
- Sulfur metabolism: 1, 1
- Ubiquinone Biosynthesis: 1, 3

Biomass reaction biomass0: 0.0078094 acyl carrier protein + 0.092476 Peptidoglycan polymer (n subunits) + 0.50006 L-alanine + 0.0078094 S-Adenosyl-L-methionine + 0.28827 L-argininium(1+) + 0.23468 L-asparagine + 0.23468 L-aspartate(1-) + 40.1701 ATP + 0.0078094 calcium(2+) + 0.0078094 Chloride + 0.0078094 Coenzyme A + 0.0078094 Co2+ + 0.12988 CTP + 0.0078094 Cu2+ + 0.08898 L-cysteine + 0.011747 dATP + 0.011747 dCTP + 0.011747 dGTP + DNA replication + 0.011747 dTTP + 0.0078094 Flavin adenine dinucleotide oxidized + 0.0078094 Fe2+ + 0.0078094 Fe3+ + 0.25601 L-glutamine + 0.25601 L-glutamate(1-) + 0.5958 Glycine + 0.2091 GTP + 34.7965 Water + 0.092623 L-histidine + 0.28255 L-isoleucine + 0.0078094 potassium + 0.43866 L-leucine + 0.33355 L-lysinium(1+) + 0.14934 L-methionine + 0.0078094 magnesium + 0.0078094 Mn2+ + 0.0078094 Nicotinamide adenine dinucleotide + 0.0078094 Nicotinamide adenine dinucleotide phosphate + 0.18056 L-phenylalanine + 0.21543 L-proline + Protein biosynthesis + 0.0078094 Pyridoxal 5'-phosphate + 0.0078094 Riboflavin + RNA transcription + 0.2097 L-serine + 0.0078094 sulfate + 0.24665 L-threonine + 0.055157 L-tryptophan + 0.13425 L-tyrosine + 0.092476 Undecaprenyl diphosphate + 0.14027 UTP + 0.4116 L-valine + 0.0078094 Zinc => 0.092476 Peptidoglycan polymer (n-1 subunits) + 40 ADP + 0.0078094 apoprotein + Produced biomass + 40 proton + 39.9922 hydrogenphosphate + 0.6024 Diphosphate